One subsystem of Soybean_GSMM (LucianaMartins26/DielModels), a genome-scale metabolic model of an organism or community that the file does not name: 3 reactions and 21 genes.
The model file names no subsystems; reactions are grouped by the subsystem or pathway that their identifiers have in BiGG, VMH, KEGG or MetaCyc, so a group may be only a fragment of its pathway.

- UDP-α-D-galactose + myo-inositol → galactinol + H+ + UDP in the cytosol. UDPgalactose:myo-inositol 1-alpha-D-galactosyltransferase, encoded by GN7V-41491 or GN7V-54639 or GN7V-56099 or GN7V-57058 or GN7V-58483 or GN7V-62267 or G-9692.
- raffinose + galactinol → stachyose + myo-inositol in the cytosol. 1-alpha-D-Galactosyl-myo-inositol:raffinose galactosyltransferase, encoded by GN7V-51278.
- galactinol + sucrose → raffinose + myo-inositol in the cytosol. 1-alpha-D-Galactosyl-myo-inositol:sucrose, encoded by GN7V-44713 or GN7V-56735 or GN7V-58657 or GN7V-54089 or GN7V-56545 or GN7V-55550 or GN7V-48268 or GN7V-53410 or GN7V-48532 or GN7V-53469 or GN7V-52423 or GN7V-60720 or GN7V-58740.

Genes: GN7V-41491, GN7V-54639, GN7V-56099, GN7V-57058, GN7V-58483, GN7V-62267, G-9692, GN7V-51278, GN7V-44713, GN7V-56735, GN7V-58657, GN7V-54089, GN7V-56545, GN7V-55550, GN7V-48268, GN7V-53410, GN7V-48532, GN7V-53469, GN7V-52423, GN7V-60720, GN7V-58740

Subsystem: stachyose biosynthesis